Ca. Dehalobacter alkaniphilus DAD (LMSE/Dehalobacter_modelling): Terpenoid backbone biosynthesis
Organism: an organism or community that the file does not name
4 reactions.
The model file names no subsystems; reactions are grouped by the subsystem or pathway that their identifiers have in BiGG, VMH, KEGG or MetaCyc, so a group may be only a fragment of its pathway.

1. isopentenyl-diphosphateNAD(P)+ oxidoreductase, EC 1.17.1.2
   1-Hydroxy-2-methyl-2-butenyl 4-diphosphate + H+ + NADPH => H2O + Isopentenyldiphosphate + NADP  (cytosol) Closed in the default model.

2. Trans pentaprenyltranstransferase, EC 2.5.1.-
   Isopentenyldiphosphate + All trans Pentaprenyl diphosphate => all-trans-Hexaprenyl diphosphate + PPi  (cytosol)

3. Geranylgeranyltranstransferase, EC 2.5.1.81
   Geranylgeranyl diphosphate + Isopentenyldiphosphate => All trans Pentaprenyl diphosphate + PPi  (cytosol)

4. dimethyallyl diphosphateNADP+ oxidoreductase, EC 1.17.1.2
   1-Hydroxy-2-methyl-2-butenyl 4-diphosphate + H+ + NADPH => DMAPP + H2O + NADP  (cytosol) Closed in the default model.